One subsystem of EMBL GEMs Pseudoflavonifractor capillosus ATCC 29799, a genome-scale metabolic model of Pseudoflavonifractor capillosus ATCC 29799: 25 reactions and 10 genes.
The model file names no subsystems; reactions are grouped by the subsystem or pathway that their identifiers have in BiGG, VMH, KEGG or MetaCyc, so a group may be only a fragment of its pathway.

- H+ [cytosol] + 2 Chloride [periplasm] => 2 Chloride [cytosol] + H+ [periplasm]. Chloride transport out via proton antiport (2:1) (periplasm), encoded by WP_006574717.1.
- ATP [cytosol] + H2O [cytosol] + Magnesium [periplasm] => ADP [cytosol] + H+ [cytosol] + Magnesium [cytosol] + Phosphate [cytosol]. Magnesium (Mg+2) ABC transporter (ubtake, periplasm) (EC 3.6.3.2), encoded by WP_006570881.1 or WP_006575002.1.
- Sodium [cytosol] + H+ [periplasm] => H+ [cytosol] + Sodium [periplasm]. Sodium transport out via proton antiport (cytoplasm to periplasm), encoded by WP_006571838.1.
- Ammonium [periplasm] <=> Ammonium [cytosol]. Ammonia reversible transport (periplasm), spontaneous (no gene).
- O2 [periplasm] <=> O2 [cytosol]. O2 transport via diffusion (periplasm), spontaneous (no gene).
- H+ [periplasm] + Phosphate [periplasm] <=> H+ [cytosol] + Phosphate [cytosol]. Phosphate reversible transport via symport (periplasm), encoded by WP_006574851.1.
- ATP [cytosol] + Cadmium [cytosol] + H2O [cytosol] => ADP [cytosol] + H+ [cytosol] + Phosphate [cytosol] + Cadmium [periplasm]. Cadmium (Cd+2) ABC transporter (periplasm) (EC 3.6.3.46), encoded by WP_006574399.1.
- Cadmium [periplasm] => Cadmium [cytosol]. Cadmium (+2) transport in via permease (no H+), encoded by WP_006571785.1.
- Cadmium [cytosol] + H+ [periplasm] => H+ [cytosol] + Cadmium [periplasm]. Cadmium (Cd+2) transport out via proton antiport (periplasm), encoded by WP_006571186.1.
- ATP [cytosol] + Co2+ [cytosol] + H2O [cytosol] => ADP [cytosol] + H+ [cytosol] + Phosphate [cytosol] + Co2+ [periplasm]. Cobalt (Co+2) ABC transporter (periplasm), encoded by WP_006574399.1.
- Co2+ [periplasm] => Co2+ [cytosol]. Cobalt transport in via permease (no H+), encoded by WP_006571785.1.
- Co2+ [cytosol] + H+ [periplasm] => H+ [cytosol] + Co2+ [periplasm]. Cobalt (Co+2) transport out via proton antiport (periplasm), encoded by WP_006571186.1.
- ATP [cytosol] + Cu2+ [cytosol] + H2O [cytosol] => ADP [cytosol] + H+ [cytosol] + Phosphate [cytosol] + Cu2+ [periplasm]. Copper (Cu+2) ABC transporter (periplasm) (EC 3.6.3.4), encoded by WP_006571437.1 or WP_006574399.1.
- Cu2+ [periplasm] => Cu2+ [cytosol]. Copper transport in via permease (no H+), encoded by WP_006571785.1.
- Fe2+ [cytosol] + H+ [periplasm] => H+ [cytosol] + Fe2+ [periplasm]. Iron (Fe+2) transport out via proton antiport (periplasm), encoded by WP_006571186.1.
- Fe2+ [periplasm] => Fe2+ [cytosol]. Iron (+2) transport in via permease (no H+), encoded by WP_006571785.1.
- 4 Fe2+ + 4 H+ + O2 => 4 Fe3+ + 2 H2O in the periplasm. Ferroxidase (EC 1.16.3.1), no gene assigned.
- Mn2+ [cytosol] + H+ [periplasm] => H+ [cytosol] + Mn2+ [periplasm]. Manganese (Mn+2) transport out via proton antiport (periplasm), encoded by WP_006571186.1.
- Mn2+ [periplasm] => Mn2+ [cytosol]. Manganese transport in via permease (no H+), encoded by WP_006571785.1.
- ATP [cytosol] + H2O [cytosol] + Nickel [cytosol] => ADP [cytosol] + H+ [cytosol] + Phosphate [cytosol] + Nickel [periplasm]. Nickle (Ni+2) ABC transporter (periplasm) (EC 3.6.3.24), encoded by WP_006574399.1.
- ATP [cytosol] + H2O [cytosol] + Nickel [periplasm] => ADP [cytosol] + H+ [cytosol] + Nickel [cytosol] + Phosphate [cytosol]. Nickel transport via ABC system (uptake, periplasm) (EC 3.6.3.24), encoded by WP_006575002.1.
- Nickel [cytosol] + H+ [periplasm] => H+ [cytosol] + Nickel [periplasm]. Nickle (Ni+2) transport out via proton antiport (periplasm), encoded by WP_006571186.1.
- ATP [cytosol] + H2O [cytosol] + Zinc [cytosol] => ADP [cytosol] + H+ [cytosol] + Phosphate [cytosol] + Zinc [periplasm]. Zinc (Zn+2) ABC transporter, efflux (periplasm) (EC 3.6.3.5), encoded by WP_006574398.1 or WP_006574399.1.
- Zinc [periplasm] => Zinc [cytosol]. Zinc transport in via permease (no H+), encoded by WP_006571785.1.
- Zinc [cytosol] + H+ [periplasm] => H+ [cytosol] + Zinc [periplasm]. Zinc (Zn+2) transport out via proton antiport (periplasm), encoded by WP_006571186.1.

Genes: WP_006574399.1, WP_006571186.1, WP_006571785.1, WP_006574717.1, WP_006571437.1, WP_006570881.1, WP_006575002.1, WP_006571838.1, WP_006574851.1, WP_006574398.1

Subsystem: Inorganic Ion Transport and Metabolism